One subsystem of MegaModel for ASV00125 from 3 GCFs (ModelSEED/ProjectNotebooks), a genome-scale metabolic model of an organism or community that the file does not name: 3 reactions and 3 genes.
The model file names no subsystems; reactions are grouped by the subsystem or pathway that their identifiers have in BiGG, VMH, KEGG or MetaCyc, so a group may be only a fragment of its pathway.

- Dihydroxyacetone phosphate -> methylglyoxal + hydrogenphosphate in the cytosol. Methylglyoxal Synthase (EC 4.2.3.3), encoded by HMPREF1032_RS01235.
- methylglyoxal + Reduced glutathione -> (R)-S-lactoylglutathionate(1-) in the cytosol. Lactoylglutathione Lyase (EC 4.4.1.5), encoded by HMPREF1032_RS03755.
- (R)-S-lactoylglutathionate(1-) + Water -> D-lactate + Reduced glutathione + proton in the cytosol. Hydroxyacylglutathione Hydrolase (EC 3.1.2.6), encoded by HMPREF1032_RS08455.

Subsystem: Methylglyoxal Metabolism